Carboxydothermus hydrogenoformans Z-2901 SEED model (ModelSEED/ProjectNotebooks): dTDP-rhamnose synthesis
Organism: Carboxydothermus hydrogenoformans
4 reactions and 4 genes.

- Glucose-1-phosphate + TTP <=> PPi + dTDPglucose in the cytosol. dTTP:alpha-D-glucose-1-phosphate thymidylyltransferase (EC 2.7.7.24), encoded by peg.494.
- dTDPglucose => H2O + dTDP-4-oxo-6-deoxy-D-glucose in the cytosol. dTDPglucose 4,6-hydro-lyase (EC 4.2.1.46), encoded by peg.497.
- dTDP-4-oxo-6-deoxy-D-glucose <=> dTDP-4-oxo-L-rhamnose in the cytosol. dTDP-4-dehydro-6-deoxy-D-glucose 3,5-epimerase (EC 5.1.3.13), encoded by peg.495.
- NADP + dTDP-rhamnose <=> NADPH + H+ + dTDP-4-oxo-L-rhamnose in the cytosol. dTDP-6-deoxy-L-mannose:NADP+ 4-oxidoreductase (EC 1.1.1.133), encoded by peg.496.

Genes: peg.494, peg.495, peg.497, peg.496